AAA028G02 (celawson87/reverseEcology): Glycolysis / Gluconeogenesis
Organism: an organism or community that the file does not name
10 reactions and 12 genes.
The model file names no subsystems; reactions are grouped by the subsystem or pathway that their identifiers have in BiGG, VMH, KEGG or MetaCyc, so a group may be only a fragment of its pathway.

1. 2-Phospho-D-glycerate hydro-lyase (rxn00459_c), EC 4.2.1.11
   2-Phospho-D-glycerate <=> H2O + Phosphoenolpyruvate  (cytosol)
   Genes: AAA028G02_CDS_1795

2. (S)-Lactate:NAD+ oxidoreductase (rxn00499_c), EC 1.1.1.27
   NAD + L-Lactate <=> NADH + Pyruvate + H+  (cytosol)
   Genes: AAA028G02_CDS_1556

3. pyruvate:thiamin diphosphate acetaldehydetransferase (rxn00011_c), EC 1.2.4.1, 2.2.1.6, 4.1.1.1
   Pyruvate + TPP + H+ => CO2 + 2-Hydroxyethyl-ThPP  (cytosol)
   Genes: (AAA028G02_CDS_2060 and AAA028G02_CDS_2061) or (AAA028G02_CDS_1554 and unknown gene)

4. 2-(alpha-Hydroxyethyl)thiamine diphosphate:lipoamide (rxn02342_c), EC 1.2.4.1
   Lipoamide + 2-Hydroxyethyl-ThPP <=> TPP + S-Acetyldihydrolipoamide  (cytosol)
   Genes: AAA028G02_CDS_1554 and unknown gene

5. acetyl-CoA:enzyme N6-(dihydrolipoyl)lysine S-acetyltransferase (rxn01871_c), EC 2.3.1.12
   Acetyl-CoA + Dihydrolipoamide <=> CoA + S-Acetyldihydrolipoamide  (cytosol)
   Genes: AAA028G02_CDS_1686

6. GTP:oxaloacetate carboxy-lyase (transphosphorylating) (rxn00305_c), EC 4.1.1.32
   Oxaloacetate + GTP + H+ => CO2 + GDP + Phosphoenolpyruvate  (cytosol)
   Genes: AAA028G02_CDS_1547

7. Ethanol:NAD+ oxidoreductase (rxn00543_c), EC 1.1.1.1, 1.1.1.71
   NAD + Ethanol <=> NADH + H+ + Acetaldehyde  (cytosol)
   Genes: AAA028G02_CDS_1665

8. Acetaldehyde:NAD+ oxidoreductase (rxn00506_c), EC 1.2.1.3, 1.2.1.5
   H2O + NAD + Acetaldehyde => NADH + Acetate + 2 H+  (cytosol)
   Genes: AAA028G02_CDS_2496 or AAA028G02_CDS_2497

9. Acetate:CoA ligase (AMP-forming) (rxn00175_c), EC 6.2.1.1
   ATP + CoA + Acetate + H+ <=> PPi + AMP + Acetyl-CoA  (cytosol)
   Genes: AAA028G02_CDS_2005

10. 2-Phospho-D-glycerate 2,3-phosphomutase (rxn01106_c), EC 5.4.2.1, 5.4.2.11, 5.4.2.12
   2-Phospho-D-glycerate <=> 3-Phosphoglycerate  (cytosol)
   Genes: AAA028G02_CDS_1863

Genes: AAA028G02_CDS_1795, AAA028G02_CDS_2496, AAA028G02_CDS_2497, AAA028G02_CDS_1556, AAA028G02_CDS_1547, AAA028G02_CDS_2060, AAA028G02_CDS_2061, AAA028G02_CDS_1554, AAA028G02_CDS_2005, AAA028G02_CDS_1665, AAA028G02_CDS_1686, AAA028G02_CDS_1863